A KEGG organism pathway
Organism: Vulgatibacter incomptus (Prokaryotes > Bacteria > Myxococcota > Vulgatibacter) (part 6 of 6)
Projected from a reference pathway through KEGG orthologs, so not all of it need apply to this organism.

Further reactions
3-Oxopimeloyl-CoA <=> Glutaryl-CoA. 3-Oxopimeloyl-CoA + CoA <=> Glutaryl-CoA + Acetyl-CoA (R05586, EC 2.3.1.16). Catalysed by acetyl-CoA acyltransferase: AKJ08_2752.
Biotin <=> Biotinyl-5'-AMP. ATP + Biotin <=> Diphosphate + Biotinyl-5'-AMP (R01074, EC 6.3.4.15). Catalysed by BirA family transcriptional regulator, biotin operon repressor / biotin---[acetyl-CoA-carboxylase] ligase: AKJ08_2062.
Biotinyl-5'-AMP <=> Holo-[carboxylase]. Biotinyl-5'-AMP + Apo-[carboxylase] <=> AMP + Holo-[carboxylase] (R05145, EC 6.3.4.15). Catalysed by BirA family transcriptional regulator, biotin operon repressor / biotin---[acetyl-CoA-carboxylase] ligase: AKJ08_2062.
Urea <=> HCO3-. Urea + 2 H2O <=> HCO3- + 2 Ammonia (R13420, EC 3.5.1.5). Catalysed by urease subunit alpha: AKJ08_2824; urease subunit beta: AKJ08_2825; urease subunit gamma: AKJ08_2826.
HCO3- <=> CO2. HCO3- + H+ <=> CO2 + H2O (R10092, EC 4.2.1.1). Catalysed by carbonic anhydrase: AKJ08_1443.
Starch <=> Dextrin. Starch <=> Dextrin + Maltose (R02112, EC 3.2.1.1). Catalysed by maltose alpha-D-glucosyltransferase / alpha-amylase: AKJ08_3678.
Maltodextrin <=> Maltose. Maltodextrin + H2O <=> Maltose (R11262, EC 3.2.1.1). Catalysed by maltose alpha-D-glucosyltransferase / alpha-amylase: AKJ08_3678.
Maltose <=> alpha,alpha-Trehalose (R01557, EC 5.4.99.16). Catalysed by maltose alpha-D-glucosyltransferase / alpha-amylase: AKJ08_3678.
Maltose <=> D-Glucose. Amylose + n D-Glucose <=> n Maltose (R05196, EC 2.4.1.25). Catalysed by 4-alpha-glucanotransferase: AKJ08_1823, AKJ08_3677.
Tetrahydrobiopterin <=> 7,8-Dihydrobiopterin. Tetrahydrobiopterin + NADP+ <=> 7,8-Dihydrobiopterin + NADPH + H+ (R11765, EC 1.5.1.3). Catalysed by dihydrofolate reductase: AKJ08_0523.
3-Dehydrosphinganine <=> Oxidized ceramide. 3-Dehydrosphinganine + Acyl-CoA <=> Oxidized ceramide + CoA (R13552, EC 2.3.1.-). Catalysed by bacterial ceramide synthase: AKJ08_0310.
Galactosylceramide <=> Sulfatide. Sulfatide + H2O <=> Galactosylceramide + Sulfate (R04856, EC 3.1.6.1). Catalysed by arylsulfatase: AKJ08_1336.
Reduced FMN <=> Prenylated FMNH2. Dimethylallyl phosphate + Reduced FMN <=> Prenylated FMNH2 + Orthophosphate (R11225, EC 2.5.1.129). Catalysed by flavin prenyltransferase: AKJ08_0217.
S-(Hydroxymethyl)glutathione <=> S-Formylglutathione. S-(Hydroxymethyl)glutathione + NAD+ <=> S-Formylglutathione + NADH + H+ (R06983, EC 1.1.1.284). Catalysed by S-(hydroxymethyl)glutathione dehydrogenase / alcohol dehydrogenase: AKJ08_3241.
S-Formylglutathione <=> Formate. S-Formylglutathione + H2O <=> Formate + Glutathione (R00527, EC 3.1.2.12). Catalysed by S-formylglutathione hydrolase: AKJ08_3242.
5-Oxoproline <=> L-Glutamate. ATP + 5-Oxoproline + 2 H2O <=> ADP + Orthophosphate + L-Glutamate (R00251, EC 3.5.2.9). Catalysed by 5-oxoprolinase (ATP-hydrolysing) subunit A: AKJ08_3139; 5-oxoprolinase (ATP-hydrolysing) subunit B: AKJ08_3140; 5-oxoprolinase (ATP-hydrolysing) subunit C: AKJ08_3141.
Propanoate <=> Propanoyl-CoA. ATP + Propanoate + CoA <=> AMP + Diphosphate + Propanoyl-CoA (R00925, EC 6.2.1.1). Catalysed by acetyl-CoA synthetase: AKJ08_0443.
D-Tagatose 6-phosphate <=> D-Tagatose 1,6-bisphosphate. D-Tagatose 6-phosphate + ATP <=> D-Tagatose 1,6-bisphosphate + ADP (R03236, EC 2.7.1.11). Catalysed by ATP-dependent phosphofructokinase / diphosphate-dependent phosphofructokinase: AKJ08_0149, AKJ08_0791.
4-Aminobutyraldehyde <=> 4-Aminobutanoate. 4-Aminobutyraldehyde + NADP+ + H2O <=> 4-Aminobutanoate + NADPH + H+ (R01986, EC 1.2.1.3). Catalysed by aldehyde dehydrogenase (NAD+): AKJ08_0456.
4-Aminobutyraldehyde <=> 4-Aminobutanoate. 4-Aminobutyraldehyde + NAD+ + H2O <=> 4-Aminobutanoate + NADH + H+ (R02549, EC 1.2.1.3). Catalysed by aldehyde dehydrogenase (NAD+): AKJ08_0456.
3,4-Dihydroxymandelaldehyde <=> 3,4-Dihydroxyphenylethyleneglycol. 3,4-Dihydroxyphenylethyleneglycol + NAD+ <=> 3,4-Dihydroxymandelaldehyde + NADH + H+ (R04880, EC 1.1.1.1). Catalysed by S-(hydroxymethyl)glutathione dehydrogenase / alcohol dehydrogenase: AKJ08_3241; alcohol dehydrogenase, propanol-preferring: AKJ08_2580.
Creatinine <=> Creatine. Creatinine + H2O <=> Creatine (R01884, EC 3.5.2.10). Catalysed by creatinine amidohydrolase: AKJ08_2915.
L-Glutamate 5-semialdehyde <=> L-Glutamate. L-Glutamate 5-semialdehyde + NAD+ + H2O <=> L-Glutamate + NADH + H+ (R00245, EC 1.2.1.88). Catalysed by 1-pyrroline-5-carboxylate dehydrogenase: AKJ08_0102.
3'-Phosphoadenylyl sulfate <=> Adenylyl sulfate. 3'-Phosphoadenylyl sulfate + H2O <=> Adenylyl sulfate + Orthophosphate (R00508, EC 3.1.3.7). Catalysed by 3'(2'), 5'-bisphosphate nucleotidase: AKJ08_0010, AKJ08_3714.
D-Galactose <=> D-Galactonate. D-Galactose + Oxygen + H2O <=> D-Galactonate + Hydrogen peroxide (R01098, EC 1.1.3.9). Catalysed by galactose oxidase: AKJ08_0573.
sn-Glycerol 3-phosphate <=> Glycerone phosphate. sn-Glycerol 3-phosphate + NAD+ <=> Glycerone phosphate + NADH + H+ (R00842, EC 1.1.1.94). Catalysed by glycerol-3-phosphate dehydrogenase (NAD(P)+): AKJ08_2668.
sn-Glycerol 3-phosphate <=> Glycerone phosphate. sn-Glycerol 3-phosphate + NADP+ <=> Glycerone phosphate + NADPH + H+ (R00844, EC 1.1.1.94). Catalysed by glycerol-3-phosphate dehydrogenase (NAD(P)+): AKJ08_2668.
sn-Glycerol 3-phosphate <=> Glycerol. ATP + Glycerol <=> ADP + sn-Glycerol 3-phosphate (R00847, EC 2.7.1.30). Catalysed by glycerol kinase: AKJ08_2679.
sn-Glycerol 3-phosphate <=> Glycerone phosphate. sn-Glycerol 3-phosphate + FAD <=> Glycerone phosphate + FADH2 (R00848, EC 1.1.5.3). Catalysed by glycerol-3-phosphate dehydrogenase: AKJ08_0291; glycerol-3-phosphate dehydrogenase subunit B: AKJ08_0292.
Acylglycerone phosphate <=> O-Alkylglycerone phosphate. Acylglycerone phosphate + Long-chain alcohol <=> O-Alkylglycerone phosphate + Long-chain acid anion (R04311, EC 2.5.1.26). Catalysed by alkyldihydroxyacetonephosphate synthase: AKJ08_0294.
Diglucosyldiacylglycerol <=> Glycerophosphoglycoglycerolipid. Phosphatidylglycerol + Diglucosyldiacylglycerol <=> 1,2-Diacyl-sn-glycerol + Glycerophosphoglycoglycerolipid (R05081, EC 2.7.8.20). Catalysed by lipoteichoic acid synthase: AKJ08_0104.
alpha-Kojibiosyldiacylglycerol <=> Glycerophosphoglycoglycerolipid. Phosphatidylglycerol + alpha-Kojibiosyldiacylglycerol <=> 1,2-Diacyl-sn-glycerol + Glycerophosphoglycoglycerolipid (R10849, EC 2.7.8.20). Catalysed by lipoteichoic acid synthase: AKJ08_0104.
CDP-diacylglycerol <=> Phosphatidylglycerophosphate. CDP-diacylglycerol + sn-Glycerol 3-phosphate <=> CMP + Phosphatidylglycerophosphate (R01801, EC 2.7.8.5). Catalysed by CDP-diacylglycerol---glycerol-3-phosphate 3-phosphatidyltransferase: AKJ08_1394.
Phosphatidylglycerophosphate <=> Phosphatidylglycerol. Phosphatidylglycerophosphate + H2O <=> Phosphatidylglycerol + Orthophosphate (R02029, EC 3.1.3.27). Catalysed by phosphatidylglycerophosphatase A: AKJ08_2184.
CDP-diacylglycerol + Phosphatidylglycerol <=> Cardiolipin. Phosphatidylglycerol + CDP-diacylglycerol <=> Cardiolipin + CMP (R02030, EC 2.7.8.41). Catalysed by cardiolipin synthase (CMP-forming): AKJ08_0915.
Cardiolipin <=> Phosphatidylglycerol. 2 Phosphatidylglycerol <=> Cardiolipin + Glycerol (R07390, EC 2.7.8.-). Catalysed by cardiolipin synthase A/B: AKJ08_1412.
D-Glucose 6-phosphate <=> D-Glucose. ATP + D-Glucose <=> ADP + D-Glucose 6-phosphate (R00299, EC 2.7.1.2). Catalysed by glucokinase: AKJ08_2723.
D-Glucose 6-phosphate <=> D-Fructose 6-phosphate (R00771, EC 5.3.1.9). Catalysed by glucose-6-phosphate isomerase: AKJ08_0777.
Glutathione <=> Cys-Gly. Glutathione + H2O <=> Cys-Gly + L-Glutamate (R00494, EC 3.4.19.13). Catalysed by gamma-glutamyltranspeptidase / glutathione hydrolase: AKJ08_2531.
Cys-Gly <=> Glycine + L-Cysteine. Cys-Gly + H2O <=> L-Cysteine + Glycine (R00899, EC 3.4.11.1). Catalysed by leucyl aminopeptidase: AKJ08_2445.
Glutathione <=> (5-L-Glutamyl)-L-amino acid. Glutathione + L-Amino acid <=> Cys-Gly + (5-L-Glutamyl)-L-amino acid (R01262, EC 2.3.2.2). Catalysed by gamma-glutamyltranspeptidase / glutathione hydrolase: AKJ08_2531.
Glutathione <=> R-S-Glutathione. RX + Glutathione <=> Halide + R-S-Glutathione (R03522, EC 2.5.1.18). Catalysed by glutathione S-transferase: AKJ08_1838, AKJ08_1898, AKJ08_3048, AKJ08_3075, AKJ08_3077, AKJ08_3512, AKJ08_3667.
R-S-Glutathione <=> R-S-Cysteinylglycine. R-S-Glutathione + H2O <=> R-S-Cysteinylglycine + L-Glutamate (R03916, EC 2.3.2.2). Catalysed by gamma-glutamyltranspeptidase / glutathione hydrolase: AKJ08_2531.
R-S-Cysteinylglycine <=> S-Substituted L-cysteine. R-S-Cysteinylglycine + H2O <=> S-Substituted L-cysteine + Glycine (R04951, EC 3.4.11.1). Catalysed by leucyl aminopeptidase: AKJ08_2445.
Glutathione disulfide <=> Glutathione. Hydrogen peroxide + 2 Glutathione <=> Glutathione disulfide + 2 H2O (R00274, EC 1.11.1.9). Catalysed by glutathione peroxidase: AKJ08_3266.
Nitroalkane <=> Nitrite. Ethylnitronate + Oxygen + Reduced FMN <=> Acetaldehyde + Nitrite + FMN + H2O (R00025, EC 1.13.12.16). Catalysed by nitronate monooxygenase: AKJ08_1316.
Peptide <=> L-Proline. Peptide + H2O <=> L-Proline + Peptide (R00135, EC 3.4.11.5). Catalysed by proline iminopeptidase: AKJ08_2993.
L-Asparagine <=> L-Aspartate. L-Asparagine + H2O <=> L-Aspartate + Ammonia (R00485, EC 3.5.1.1). Catalysed by L-asparaginase: AKJ08_0392; L-asparaginase / beta-aspartyl-peptidase: AKJ08_2470.
Nitrile <=> Ammonia. Nitrile + 2 H2O <=> Carboxylate + Ammonia (R00540, EC 3.5.5.1). Catalysed by nitrilase: AKJ08_1984.
L-Asparagine <=> L-Aspartate. ATP + L-Aspartate + L-Glutamine + H2O <=> AMP + Diphosphate + L-Asparagine + L-Glutamate (R00578, EC 6.3.5.4). Catalysed by asparagine synthase (glutamine-hydrolysing): AKJ08_0229, AKJ08_0242.
ITP <=> IMP. ITP + H2O <=> IMP + Diphosphate (R00720, EC 3.6.1.66). Catalysed by XTP/dITP diphosphohydrolase: AKJ08_0609; nucleoside triphosphate diphosphatase: AKJ08_0980.
ITP <=> IDP. ATP + IDP <=> ADP + ITP (R00722, EC 2.7.4.6). Catalysed by nucleoside-diphosphate kinase: AKJ08_1397.
Ethanol <=> Acetaldehyde. Ethanol + NAD+ <=> Acetaldehyde + NADH + H+ (R00754, EC 1.1.1.1). Catalysed by S-(hydroxymethyl)glutathione dehydrogenase / alcohol dehydrogenase: AKJ08_3241; alcohol dehydrogenase, propanol-preferring: AKJ08_2580.
P1,P4-Bis(5'-uridyl) tetraphosphate <=> UTP. P1,P4-Bis(5'-uridyl) tetraphosphate + H2O <=> UTP + UMP (R00969, EC 3.6.1.17). Catalysed by bis(5'-nucleosidyl)-tetraphosphatase: AKJ08_0363.
P1,P4-Bis(5'-guanosyl) tetraphosphate <=> GTP. P1,P4-Bis(5'-guanosyl) tetraphosphate + H2O <=> GTP + GMP (R01232, EC 3.6.1.17). Catalysed by bis(5'-nucleosidyl)-tetraphosphatase: AKJ08_0363.
Acyl-[acyl-carrier protein] <=> trans-2,3-Dehydroacyl-[acyl-carrier protein]. Acyl-[acyl-carrier protein] + NADP+ <=> trans-2,3-Dehydroacyl-[acyl-carrier protein] + NADPH + H+ (R01404, EC 1.3.1.10). Catalysed by enoyl-[acyl-carrier protein] reductase I: AKJ08_3147.
Cob(I)alamin <=> Cobamide coenzyme. ATP + Cob(I)alamin <=> Triphosphate + Cobamide coenzyme (R01492, EC 2.5.1.17). Catalysed by cob(I)alamin adenosyltransferase: AKJ08_0502.
Deoxycytidine <=> dCMP. dCMP + H2O <=> Deoxycytidine + Orthophosphate (R01664, EC 3.1.3.5). Catalysed by 5'-nucleotidase / UDP-sugar diphosphatase: AKJ08_1599.
Pyridoxal <=> Pyridoxine. Pyridoxine + NADP+ <=> Pyridoxal + NADPH + H+ (R01708, EC 1.1.1.65). Catalysed by pyridoxine 4-dehydrogenase: AKJ08_2921.
Pyridoxal <=> Pyridoxamine. Pyridoxamine + H2O + Oxygen <=> Pyridoxal + Ammonia + Hydrogen peroxide (R01710, EC 1.4.3.5). Catalysed by pyridoxamine 5'-phosphate oxidase: AKJ08_0296.
Pyridoxal <=> Pyridoxine. Pyridoxine + Oxygen <=> Pyridoxal + Hydrogen peroxide (R01711, EC 1.4.3.5). Catalysed by pyridoxamine 5'-phosphate oxidase: AKJ08_0296.
(R)-S-Lactoylglutathione <=> (R)-Lactate. (R)-S-Lactoylglutathione + H2O <=> Glutathione + (R)-Lactate (R01736, EC 3.1.2.6). Catalysed by hydroxyacylglutathione hydrolase: AKJ08_0998.
2-Keto-D-gluconic acid <=> D-Gluconic acid. D-Gluconic acid + FAD <=> 2-Keto-D-gluconic acid + FADH2 (R01741, EC 1.1.99.3). Catalysed by gluconate 2-dehydrogenase gamma chain: AKJ08_2510.
Imidazole-4-acetaldehyde <=> Imidazole-4-acetate. Imidazole-4-acetaldehyde + NAD+ + H2O <=> Imidazole-4-acetate + NADH + H+ (R04065, EC 1.2.1.3). Catalysed by aldehyde dehydrogenase (NAD+): AKJ08_0456.
Mannitol <=> D-Mannitol 1-phosphate. D-Mannitol 1-phosphate + H2O <=> Mannitol + Orthophosphate (R02167, EC 3.1.3.22). Catalysed by mannitol-1-/sugar-/sorbitol-6-/2-deoxyglucose-6-phosphatase: AKJ08_2401.
Nicotinamide-beta-riboside <=> Nicotinamide. Nicotinamide-beta-riboside + Orthophosphate <=> Nicotinamide + alpha-D-Ribose 1-phosphate (R02294, EC 2.4.2.1). Catalysed by purine-nucleoside phosphorylase: AKJ08_0681.
Nicotinamide-beta-riboside <=> Nicotinamide D-ribonucleotide. Nicotinamide D-ribonucleotide + H2O <=> Nicotinamide-beta-riboside + Orthophosphate (R02323, EC 3.1.3.5). Catalysed by 5'-nucleotidase / UDP-sugar diphosphatase: AKJ08_1599.
Nicotinamide D-ribonucleotide <=> NAD+. NAD+ + H2O <=> AMP + Nicotinamide D-ribonucleotide (R00103, EC 3.6.1.9). Catalysed by nucleoside triphosphate diphosphatase: AKJ08_0980.
Nicotinamide D-ribonucleotide <=> NAD+. ATP + Nicotinamide D-ribonucleotide <=> Diphosphate + NAD+ (R00137, EC 2.7.7.18). Catalysed by nicotinate-nucleotide adenylyltransferase: AKJ08_0866.
Deoxycytidine <=> Deoxyuridine. Deoxycytidine + H2O <=> Deoxyuridine + Ammonia (R02485, EC 3.5.4.5). Catalysed by cytidine deaminase: AKJ08_0682.
Deoxyuridine <=> dUMP. dUMP + H2O <=> Deoxyuridine + Orthophosphate (R02102, EC 3.1.3.5). Catalysed by 5'-nucleotidase / UDP-sugar diphosphatase: AKJ08_1599.
Deoxyuridine <=> Uracil. Deoxyuridine + Orthophosphate <=> Uracil + 2-Deoxy-D-ribose 1-phosphate (R02484, EC 2.4.2.2, 2.4.2.1). Catalysed by pyrimidine-nucleoside phosphorylase: AKJ08_0680; purine-nucleoside phosphorylase: AKJ08_0681.
(R)-S-Lactoylglutathione <=> Methylglyoxal. (R)-S-Lactoylglutathione <=> Glutathione + Methylglyoxal (R02530, EC 4.4.1.5). Catalysed by lactoylglutathione lyase: AKJ08_1577, AKJ08_2400, AKJ08_2581.
beta-D-Fructose 6-phosphate <=> alpha-D-Glucose 6-phosphate. alpha-D-Glucose 6-phosphate <=> beta-D-Fructose 6-phosphate (R02740, EC 5.3.1.9). Catalysed by glucose-6-phosphate isomerase: AKJ08_0777.
2-Deoxy-D-ribose 5-phosphate <=> D-Glyceraldehyde 3-phosphate. 2-Deoxy-D-ribose 5-phosphate <=> D-Glyceraldehyde 3-phosphate + Acetaldehyde (R01066, EC 4.1.2.4). Catalysed by deoxyribose-phosphate aldolase: AKJ08_0679.
3-Oxoacyl-[acyl-carrier protein] <=> (3R)-3-Hydroxyacyl-[acyl-carrier protein]. (3R)-3-Hydroxyacyl-[acyl-carrier protein] + NADP+ <=> 3-Oxoacyl-[acyl-carrier protein] + NADPH + H+ (R02767, EC 1.1.1.100). Catalysed by 3-oxoacyl-[acyl-carrier protein] reductase: AKJ08_1631, AKJ08_2442, AKJ08_2585.
(3R)-3-Hydroxyacyl-[acyl-carrier protein] <=> trans-2,3-Dehydroacyl-[acyl-carrier protein]. (3R)-3-Hydroxyacyl-[acyl-carrier protein] <=> trans-2,3-Dehydroacyl-[acyl-carrier protein] + H2O (R10208, EC 4.2.1.59). Catalysed by 3-hydroxyacyl-[acyl-carrier-protein] dehydratase: AKJ08_1903.
UDP-N-acetylmuramoyl-L-alanine <=> UDP-N-acetylmuramoyl-L-alanyl-D-glutamate. ATP + UDP-N-acetylmuramoyl-L-alanine + D-Glutamate <=> ADP + Orthophosphate + UDP-N-acetylmuramoyl-L-alanyl-D-glutamate (R02783, EC 6.3.2.9). Catalysed by UDP-N-acetylmuramoylalanine--D-glutamate ligase: AKJ08_2252.
UDP-N-acetylmuramoyl-L-alanyl-gamma-D-glutamyl-L-lysine <=> UDPMurNAc(oyl-L-Ala-D-gamma-Glu-L-Lys-D-Ala-D-Ala). ATP + UDP-N-acetylmuramoyl-L-alanyl-gamma-D-glutamyl-L-lysine + D-Alanyl-D-alanine <=> ADP + Orthophosphate + UDPMurNAc(oyl-L-Ala-D-gamma-Glu-L-Lys-D-Ala-D-Ala) (R04573, EC 6.3.2.10). Catalysed by UDP-N-acetylmuramoyl-tripeptide--D-alanyl-D-alanine ligase: AKJ08_2254.
UDPMurNAc(oyl-L-Ala-D-gamma-Glu-L-Lys-D-Ala-D-Ala) <=> MurAc(oyl-L-Ala-D-gamma-Glu-L-Lys-D-Ala-D-Ala)-diphospho-undecaprenol. UDPMurNAc(oyl-L-Ala-D-gamma-Glu-L-Lys-D-Ala-D-Ala) + di-trans,poly-cis-Undecaprenyl phosphate <=> UMP + MurAc(oyl-L-Ala-D-gamma-Glu-L-Lys-D-Ala-D-Ala)-diphospho-undecaprenol (R05629, EC 2.7.8.13). Catalysed by phospho-N-acetylmuramoyl-pentapeptide-transferase: AKJ08_2253.
MurAc(oyl-L-Ala-D-gamma-Glu-L-Lys-D-Ala-D-Ala)-diphospho-undecaprenol <=> Undecaprenyl-diphospho-N-acetylmuramoyl-(N-acetylglucosamine)-L-alanyl-gamma-D-glutamyl-L-lysyl-D-alanyl-D-alanine. MurAc(oyl-L-Ala-D-gamma-Glu-L-Lys-D-Ala-D-Ala)-diphospho-undecaprenol + UDP-N-acetyl-alpha-D-glucosamine <=> Undecaprenyl-diphospho-N-acetylmuramoyl-(N-acetylglucosamine)-L-alanyl-gamma-D-glutamyl-L-lysyl-D-alanyl-D-alanine + UDP (R05662, EC 2.4.1.227). Catalysed by UDP-N-acetylglucosamine--N-acetylmuramyl-(pentapeptide) pyrophosphoryl-undecaprenol N-acetylglucosamine transferase: AKJ08_2250.
P1,P4-Bis(5'-xanthosyl) tetraphosphate <=> XTP. P1,P4-Bis(5'-xanthosyl) tetraphosphate + H2O <=> XTP + Xanthosine 5'-phosphate (R02805, EC 3.6.1.17). Catalysed by bis(5'-nucleosidyl)-tetraphosphatase: AKJ08_0363.
XTP <=> Xanthosine 5'-phosphate. XTP + H2O <=> Xanthosine 5'-phosphate + Diphosphate (R02720, EC 3.6.1.66). Catalysed by XTP/dITP diphosphohydrolase: AKJ08_0609.
Pantetheine <=> Pantetheine 4'-phosphate. ATP + Pantetheine <=> ADP + Pantetheine 4'-phosphate (R02971, EC 2.7.1.33). Catalysed by type III pantothenate kinase: AKJ08_2061.
UDP-N-acetylmuramoyl-L-alanine <=> UDP-N-acetylmuramate. ATP + UDP-N-acetylmuramate + L-Alanine <=> ADP + Orthophosphate + UDP-N-acetylmuramoyl-L-alanine (R03193, EC 6.3.2.8). Catalysed by UDP-N-acetylmuramate--alanine ligase: AKJ08_2249.
4-Trimethylammoniobutanal <=> 4-Trimethylammoniobutanoate. 4-Trimethylammoniobutanal + NAD+ + H2O <=> 4-Trimethylammoniobutanoate + NADH + H+ (R03283, EC 1.2.1.3). Catalysed by aldehyde dehydrogenase (NAD+): AKJ08_0456.
2',3'-Cyclic AMP <=> 3'-AMP. 2',3'-Cyclic AMP + H2O <=> 3'-AMP (R03537, EC 3.1.4.16). Catalysed by 2',3'-cyclic-nucleotide 2'-phosphodiesterase / 3'-nucleotidase: AKJ08_1524.
3'-AMP <=> Adenosine. 3'-AMP + H2O <=> Adenosine + Orthophosphate (R01562, EC 3.1.3.6). Catalysed by 2',3'-cyclic-nucleotide 2'-phosphodiesterase / 3'-nucleotidase: AKJ08_1524.
2',3'-Cyclic UMP <=> 3'-UMP. 2',3'-Cyclic UMP + H2O <=> 3'-UMP (R03538, EC 3.1.4.16). Catalysed by 2',3'-cyclic-nucleotide 2'-phosphodiesterase / 3'-nucleotidase: AKJ08_1524.
3'-UMP <=> Uridine. 3'-UMP + H2O <=> Uridine + Orthophosphate (R01877, EC 3.1.3.6). Catalysed by 2',3'-cyclic-nucleotide 2'-phosphodiesterase / 3'-nucleotidase: AKJ08_1524.
Carbamate <=> Carbamoyl phosphate. ATP + Carbamate <=> ADP + Carbamoyl phosphate (R01395, EC 6.3.5.5). Catalysed by carbamoyl-phosphate synthase large subunit: AKJ08_0879, AKJ08_1847; carbamoyl-phosphate synthase small subunit: AKJ08_1409, AKJ08_1848.
D-Allose 6-phosphate <=> D-Allulose 6-phosphate (R09030, EC 5.3.1.6). Catalysed by ribose 5-phosphate isomerase B: AKJ08_1628.
Glutaminyl-tRNA <=> L-Glutamyl-tRNA(Gln). Glutaminyl-tRNA + L-Glutamate + Orthophosphate + ADP <=> L-Glutamyl-tRNA(Gln) + L-Glutamine + ATP + H2O (R03905, EC 6.3.5.7). Catalysed by aspartyl-tRNA(Asn)/glutamyl-tRNA(Gln) amidotransferase subunit A: AKJ08_3704; aspartyl-tRNA(Asn)/glutamyl-tRNA(Gln) amidotransferase subunit B: AKJ08_3705; aspartyl-tRNA(Asn)/glutamyl-tRNA(Gln) amidotransferase subunit C: AKJ08_3703.
2',3'-Cyclic CMP <=> 3'-CMP. 2',3'-Cyclic CMP + H2O <=> 3'-CMP (R03929, EC 3.1.4.16). Catalysed by 2',3'-cyclic-nucleotide 2'-phosphodiesterase / 3'-nucleotidase: AKJ08_1524.
3'-CMP <=> Cytidine. 3'-CMP + H2O <=> Cytidine + Orthophosphate (R02370, EC 3.1.3.6). Catalysed by 2',3'-cyclic-nucleotide 2'-phosphodiesterase / 3'-nucleotidase: AKJ08_1524.
3-Hydroxyisovaleryl-CoA <=> 3-Methylcrotonyl-CoA. 3-Hydroxyisovaleryl-CoA <=> 3-Methylcrotonyl-CoA + H2O (R04137, EC 4.2.1.17). Catalysed by 3-hydroxyacyl-CoA dehydrogenase / enoyl-CoA hydratase / 3-hydroxybutyryl-CoA epimerase: AKJ08_2751.
(2S,3S)-3-Hydroxy-2-methylbutanoyl-CoA <=> 2-Methylacetoacetyl-CoA. (2S,3S)-3-Hydroxy-2-methylbutanoyl-CoA + NAD+ <=> 2-Methylacetoacetyl-CoA + NADH + H+ (R04203, EC 1.1.1.35). Catalysed by 3-hydroxyacyl-CoA dehydrogenase / enoyl-CoA hydratase / 3-hydroxybutyryl-CoA epimerase: AKJ08_2751.
(2S,3S)-3-Hydroxy-2-methylbutanoyl-CoA <=> 2-Methylbut-2-enoyl-CoA. (2S,3S)-3-Hydroxy-2-methylbutanoyl-CoA <=> 2-Methylbut-2-enoyl-CoA + H2O (R04204, EC 4.2.1.17). Catalysed by 3-hydroxyacyl-CoA dehydrogenase / enoyl-CoA hydratase / 3-hydroxybutyryl-CoA epimerase: AKJ08_2751.
2-Methylbut-2-enoyl-CoA <=> (S)-2-Methylbutanoyl-CoA. (S)-2-Methylbutanoyl-CoA + Acceptor <=> 2-Methylbut-2-enoyl-CoA + Reduced acceptor (R03172, EC 1.3.8.1, 1.3.8.7). Catalysed by butyryl-CoA dehydrogenase: AKJ08_1234; acyl-CoA dehydrogenase: AKJ08_2146.
5-Hydroxyindoleacetaldehyde <=> 5-Hydroxyindoleacetate. 5-Hydroxyindoleacetaldehyde + NAD+ + H2O <=> 5-Hydroxyindoleacetate + H+ + NADH (R04903, EC 1.2.1.3). Catalysed by aldehyde dehydrogenase (NAD+): AKJ08_0456.
Se-Methyl-L-selenocysteine <=> Methaneselenol. Se-Methyl-L-selenocysteine + H2O <=> Pyruvate + Ammonia + Methaneselenol (R09366, EC 4.4.1.1). Catalysed by cystathionine gamma-lyase: AKJ08_2223.
L-Selenocystathionine <=> Selenohomocysteine. L-Selenocystathionine + H2O <=> Selenohomocysteine + Ammonia + Pyruvate (R04941, EC 4.4.1.13). Catalysed by cysteine-S-conjugate beta-lyase: AKJ08_3115.
L-Selenomethionine <=> Methaneselenol. L-Selenomethionine + H2O <=> Methaneselenol + Ammonia + 2-Oxobutanoate (R04770, EC 4.4.1.1, 4.4.1.11). Catalysed by cystathionine gamma-lyase: AKJ08_2223; methionine-gamma-lyase: AKJ08_2908.
L-Selenomethionine <=> Selenomethionyl-tRNA(Met). ATP + L-Selenomethionine + tRNA(Met) <=> AMP + Diphosphate + Selenomethionyl-tRNA(Met) (R04773, EC 6.1.1.10). Catalysed by methionyl-tRNA synthetase: AKJ08_0834.
2',3'-Cyclic GMP <=> Guanosine 3'-phosphate. 2',3'-Cyclic GMP + H2O <=> Guanosine 3'-phosphate (R05135, EC 3.1.4.16). Catalysed by 2',3'-cyclic-nucleotide 2'-phosphodiesterase / 3'-nucleotidase: AKJ08_1524.
Guanosine 3'-phosphate <=> Guanosine. Guanosine 3'-phosphate + H2O <=> Guanosine + Orthophosphate (R02148, EC 3.1.3.6). Catalysed by 2',3'-cyclic-nucleotide 2'-phosphodiesterase / 3'-nucleotidase: AKJ08_1524.
trans-3-Chloroacrylic acid <=> trans-3-Chloroallyl aldehyde. trans-3-Chloroallyl aldehyde + H2O <=> trans-3-Chloroacrylic acid + 2 H+ (R05237, EC 1.2.1.3). Catalysed by aldehyde dehydrogenase (NAD+): AKJ08_0456.
trans-3-Chloroallyl aldehyde <=> trans-3-Chloro-2-propene-1-ol. trans-3-Chloro-2-propene-1-ol + NAD+ <=> trans-3-Chloroallyl aldehyde + NADH + H+ (R05233, EC 1.1.1.1). Catalysed by S-(hydroxymethyl)glutathione dehydrogenase / alcohol dehydrogenase: AKJ08_3241; alcohol dehydrogenase, propanol-preferring: AKJ08_2580.
cis-3-Chloroacrylic acid <=> cis-3-Chloroallyl aldehyde. cis-3-Chloroallyl aldehyde + H2O <=> cis-3-Chloroacrylic acid + 2 H+ (R05238, EC 1.2.1.3). Catalysed by aldehyde dehydrogenase (NAD+): AKJ08_0456.
cis-3-Chloroallyl aldehyde <=> cis-3-Chloro-2-propene-1-ol. cis-3-Chloro-2-propene-1-ol + NAD+ <=> cis-3-Chloroallyl aldehyde + NADH + H+ (R05234, EC 1.1.1.1). Catalysed by S-(hydroxymethyl)glutathione dehydrogenase / alcohol dehydrogenase: AKJ08_3241; alcohol dehydrogenase, propanol-preferring: AKJ08_2580.
Chloroacetic acid <=> Chloroacetaldehyde. Chloroacetaldehyde + NAD+ + H2O <=> Chloroacetic acid + NADH + H+ (R05286, EC 1.2.1.3). Catalysed by aldehyde dehydrogenase (NAD+): AKJ08_0456.
L-Allothreonine <=> Glycine. L-Allothreonine <=> Glycine + Acetaldehyde (R06171, EC 4.1.2.48). Catalysed by threonine aldolase: AKJ08_2180.
4-Fluorocatechol <=> 3-Fluoro-cis,cis-muconate. 4-Fluorocatechol + Oxygen <=> 3-Fluoro-cis,cis-muconate (R08115, EC 1.13.11.1). Catalysed by catechol 1,2-dioxygenase: AKJ08_1889.
Propan-2-ol <=> Acetone. Propan-2-ol + NAD+ <=> Acetone + NADH + H+ (R10703, EC 1.1.1.-). Catalysed by alcohol dehydrogenase: AKJ08_2932.
L-Allothreonine <=> L-2-Amino-3-oxobutanoic acid. L-Allothreonine + NADP+ <=> L-2-Amino-3-oxobutanoic acid + NADPH + H+ (R10851, EC 1.1.1.381). Catalysed by 3-hydroxy acid dehydrogenase / malonic semialdehyde reductase: AKJ08_2674.
(S)-2-Aminobutanoate <=> 2-Oxobutanoate. (S)-2-Aminobutanoate + 2-Oxoglutarate <=> 2-Oxobutanoate + L-Glutamate (R10991, EC 2.6.1.42). Catalysed by branched-chain amino acid aminotransferase: AKJ08_2017.
(S)-2-Aminobutanoate <=> gamma-L-Glutamyl-L-2-aminobutyrate. ATP + L-Glutamate + (S)-2-Aminobutanoate <=> ADP + Orthophosphate + gamma-L-Glutamyl-L-2-aminobutyrate (R10993, EC 6.3.2.2). Catalysed by glutamate---cysteine ligase: AKJ08_0589.
gamma-L-Glutamyl-L-2-aminobutyrate <=> Ophthalmate. ATP + gamma-L-Glutamyl-L-2-aminobutyrate + Glycine <=> ADP + Orthophosphate + Ophthalmate (R10994, EC 6.3.2.3). Catalysed by glutathione synthase: AKJ08_0587.
H. pylori KDO2-lipid IVA <=> Stearoyl-KDO2-lipid IVA. Octadecanoyl-[acyl-carrier protein] + H. pylori KDO2-lipid IVA <=> Stearoyl-KDO2-lipid IVA + Acyl-carrier protein (R12193, EC 2.3.1.-). Catalysed by Kdo2-lipid IVA lauroyltransferase/acyltransferase: AKJ08_1006, AKJ08_2624.
Acyl-[acyl-carrier protein] <=> Acyl phosphate. Acyl-[acyl-carrier protein] + Orthophosphate <=> Acyl phosphate + Acyl-carrier protein (R12240, EC 2.3.1.274). Catalysed by phosphate acyltransferase: AKJ08_0498, AKJ08_1633.
Acyl-[acyl-carrier protein] + Malonyl-[acyl-carrier protein] <=> 3-Oxoacyl-[acyl-carrier protein] + CO2 + Acyl-carrier protein (R02768, EC 2.3.1.179). Catalysed by 3-oxoacyl-[acyl-carrier-protein] synthase II: AKJ08_1629, AKJ08_2769.

Other genes on the map
AKJ08_3373: Cytochrome c oxidase subunit CcoP [K00406]
AKJ08_1815: Fatty acid desaturase [K00507; EC 1.14.19.1]
AKJ08_3309: ATP synthase F0 sector subunit a [K02108]
AKJ08_3311: ATP synthase F0 sector subunit b [K02109]
AKJ08_3310: ATP synthase F0 sector subunit c [K02110]
AKJ08_3253: ATP synthase alpha chain [K02111; EC 7.1.2.2, 7.2.2.1]
AKJ08_3255: ATP synthase beta chain [K02112; EC 7.1.2.2, 7.2.2.1]
AKJ08_3252: ATP synthase delta chain [K02113]
AKJ08_3256: ATP synthase epsilon chain [K02114]
AKJ08_3254: ATP synthase gamma chain [K02115]
AKJ08_0632: Cytochrome c oxidase polypeptide I [K02274; EC 7.1.1.9]
AKJ08_3193: Cytochrome c oxidase polypeptide I [K02274; EC 7.1.1.9]
AKJ08_0633: Cytochrome c oxidase polypeptide II [K02275; EC 7.1.1.9]
AKJ08_3194: Cytochrome c oxidase polypeptide II [K02275; EC 7.1.1.9]
AKJ08_0631: Cytochrome c oxidase polypeptide III [K02276; EC 7.1.1.9]
AKJ08_3192: Cytochrome c oxidase polypeptide III [K02276; EC 7.1.1.9]
AKJ08_3191: Cytochrome c oxidase polypeptide IV [K02277; EC 7.1.1.9]
AKJ08_1004: ADP-heptose--lipooligosaccharide heptosyltransferase II [K02843; EC 2.4.99.24]
AKJ08_2256: Cell division protein FtsI [K03587; EC 3.4.16.4]
AKJ08_2583: NADH dehydrogenase [K03885; EC 1.6.5.9]
AKJ08_1891: Multimodular transpeptidase-transglycosylase [K05366; EC 2.4.99.28, 3.4.16.4]
AKJ08_2282: Multimodular transpeptidase-transglycosylase [K05366; EC 2.4.99.28, 3.4.16.4]
AKJ08_0861: Multimodular transpeptidase-transglycosylase [K05367; EC 2.4.99.28]
AKJ08_1591: Cell division protein FtsI [K05515; EC 3.4.16.4]
AKJ08_2542: D-alanyl-D-alanine carboxypeptidase [K07259; EC 3.4.16.4, 3.4.21.-]
AKJ08_0548: hypothetical protein [K13687; EC 2.4.2.-]
AKJ08_3371: Cytochrome c oxidase subunit CcoN [K15862; EC 7.1.1.9]
AKJ08_3223: Glucose 1-dehydrogenase [K22969; EC 1.1.1.47]
AKJ08_0309: UDP-glucose 4-epimerase [K28561; EC 1.-.-.-]

The pathway described above: Metabolic pathways - Vulgatibacter incomptus
KEGG pathway vin01100

Modules complete in this genome
Serine biosynthesis, glycerate-3P => serine (M00020)
Cysteine biosynthesis, serine => cysteine (M00021)
Ornithine biosynthesis, glutamate => ornithine (M00028)
Adenine ribonucleotide biosynthesis, IMP => ADP,ATP (M00049)
Guanine ribonucleotide biosynthesis, IMP => GDP,GTP (M00050)
Pyrimidine ribonucleotide biosynthesis, UMP => UDP/UTP,CDP/CTP (M00052)
beta-Oxidation, acyl-CoA synthesis (M00086)
CMP-KDO biosynthesis, ribulose-5P => CMP-KDO (M00063)
C1-unit interconversion, prokaryotes (M00140)
Cysteine biosynthesis, homocysteine + serine => cysteine (M00338)
NADH:quinone oxidoreductase, prokaryotes (M00144)
Citrate cycle, first carbon oxidation, oxaloacetate => 2-oxoglutarate (M00010)
Citrate cycle, second carbon oxidation, 2-oxoglutarate => oxaloacetate (M00011)
Glycolysis, core module involving three-carbon compounds (M00002)
PRPP biosynthesis, ribose-5P => PRPP (M00005)
Glycolysis (Embden-Meyerhof pathway), glucose => pyruvate (M00001)
NAD biosynthesis, aspartate => quinolinate => NAD (M00115)
Glutathione biosynthesis, glutamate => glutathione (M00118)
Pantothenate biosynthesis, valine/L-aspartate => pantothenate (M00119)
Pentose phosphate pathway, non-oxidative phase, fructose-6P => ribose-5P (M00007)
Citrate cycle (TCA cycle, Krebs cycle) (M00009)
Coenzyme A biosynthesis, pantothenate => CoA (M00120)
Biotin biosynthesis, pimeloyl-ACP/CoA => biotin (M00123)
Cytochrome c oxidase, prokaryotes (M00155)
UDP-Glc biosynthesis, Glc => UDP-Glc (M00549)
Glycine cleavage system (M00621)
Pimeloyl-ACP biosynthesis, BioC-BioH pathway, malonyl-ACP => pimeloyl-ACP (M00572)
F-type ATPase, prokaryotes and chloroplasts (M00157)
Fatty acid biosynthesis, elongation (M00083)
CAM (Crassulacean acid metabolism), dark (M00168)
Pyruvate oxidation, pyruvate => acetyl-CoA (M00307)
beta-Oxidation (M00087)
Phosphatidylethanolamine (PE) biosynthesis, PA => PS => PE (M00093)
Arginine biosynthesis, ornithine => arginine (M00844)
Glycogen biosynthesis, glucose-1P => glycogen/starch (M00854)
Lipoic acid biosynthesis, plants and bacteria, octanoyl-ACP => dihydrolipoyl-E2/H (M00881)
UDP-GlcNAc biosynthesis, prokaryotes, Fru-6P => UDP-GlcNAc (M00909)
UDP-MurNAc biosynthesis, Fru-6P => UDP-MurNAc (M00995)
PreQ1 biosynthesis, GTP => 7-Aminomethyl-7-deazaguanine (M00988)
UDP-GlcA/GalA biosynthesis, UDP-Glc => UDP-GlcA => UDP-GalA (M00999)
GDP-Man biosynthesis, Fru-6P => GDP-Man (M01000)

Related pathways
Glycolysis / Gluconeogenesis; Citrate cycle (TCA cycle); Pentose phosphate pathway; Pentose and glucuronate interconversions; Fructose and mannose metabolism; Galactose metabolism; Ascorbate and aldarate metabolism; Fatty acid biosynthesis; Fatty acid degradation; Ubiquinone and other terpenoid-quinone biosynthesis; Oxidative phosphorylation; Arginine biosynthesis; Purine metabolism; Pyrimidine metabolism; Alanine, aspartate and glutamate metabolism; Glycine, serine and threonine metabolism; Monobactam biosynthesis; Cysteine and methionine metabolism; Valine, leucine and isoleucine degradation; Valine, leucine and isoleucine biosynthesis; Lysine biosynthesis; Lysine degradation; Arginine and proline metabolism; Histidine metabolism; Tyrosine metabolism; Phenylalanine metabolism; Chlorocyclohexane and chlorobenzene degradation; Benzoate degradation; Fluorobenzoate degradation; Tryptophan metabolism; Phenylalanine, tyrosine and tryptophan biosynthesis; Novobiocin biosynthesis; beta-Alanine metabolism; Taurine and hypotaurine metabolism; Selenocompound metabolism; Cyanoamino acid metabolism; D-Amino acid metabolism; Glutathione metabolism; Starch and sucrose metabolism; Amino sugar and nucleotide sugar metabolism; Streptomycin biosynthesis; Lipopolysaccharide biosynthesis; O-Antigen nucleotide sugar biosynthesis; O-Antigen repeat unit biosynthesis; Exopolysaccharide biosynthesis; Peptidoglycan biosynthesis; Teichoic acid biosynthesis; Glycerolipid metabolism; Glycerophospholipid metabolism; alpha-Linolenic acid metabolism; Pyruvate metabolism; Toluene degradation; Chloroalkane and chloroalkene degradation; Naphthalene degradation; Aminobenzoate degradation; Glyoxylate and dicarboxylate metabolism; Propanoate metabolism; Styrene degradation; Butanoate metabolism; C5-Branched dibasic acid metabolism; One carbon pool by folate; Methane metabolism; Carbon fixation by Calvin cycle; Other carbon fixation pathways; Thiamine metabolism; Riboflavin metabolism; Vitamin B6 metabolism; Nicotinate and nicotinamide metabolism; Pantothenate and CoA biosynthesis; Biotin metabolism; Lipoic acid metabolism; Folate biosynthesis; Porphyrin metabolism; Terpenoid backbone biosynthesis; Pinene, camphor and geraniol degradation; Nitrogen metabolism; Sulfur metabolism; Caprolactam degradation; Biosynthesis of unsaturated fatty acids
